Steroid metabolism in Homo sapiens
Subsystem of Generic genome-scale metabolic model of Homo sapiens (QuantitativeBiology/ai-hackathon-humangem), a genome-scale metabolic model of Homo sapiens. It holds 90 reactions and 62 genes.

1. UDP-Glucuronosyltransferase 1-10 Precursor, Microsomal, EC 2.4.1.17
   bilirubin + UDP-glucuronate <=> bilirubin-monoglucuronoside + UDP  (endoplasmic reticulum)
   Genes: UGT1A8
   Evidence: PMID 7945246

2. Cholesterol-sulfate sulfohydrolase, EC 3.1.6.2
   cholesterol-sulfate + H2O => cholesterol + H+ + sulfate  (cytosol)
   Genes: STS
   Evidence: PMID 1606923, 10049998

3. StAR related lipid transfer domain containing (cholesterol)
   cholesterol + STAR => cholesterol-STAR  (cytosol)
   Genes: STARD7 or STARD8 or STARD13 or STAR or STARD9 or STARD4 or STARD5 or STARD6 or STARD10
   Evidence: PMID 15897605

4. Cholesterol:oxygen oxidoreductase (side-chain-cleaving), EC 1.14.15.6
   cholesterol + 2 H+ + O2 + 2 reduced adrenal ferredoxin => 20-hydroxycholesterol + H2O + 2 oxidized adrenal ferredoxin  (cytosol)
   Genes: CYP11A1

5. cytochrome P450 (20-hydroxycholesterol), EC 1.14.14.19
   20-hydroxycholesterol + H+ + NADPH + O2 => 17alpha,20alpha-dihydroxycholesterol + H2O + NADP+  (cytosol)
   Genes: CYP17A1

6. 17alpha,20alpha-Dihydroxycholesterol:oxygen oxidoreductase (side-chain-cleaving), EC 1.14.15.6
   17alpha,20alpha-dihydroxycholesterol + 4 H+ + 2 O2 + 4 reduced adrenal ferredoxin => 17alpha-hydroxypregnenolone + 3 H2O + isocaproic-aldehyde + 4 oxidized adrenal ferredoxin  (cytosol)
   Genes: CYP11A1

7. cytochrome P450, EC 1.14.14.16
   17alpha-hydroxypregnenolone + H+ + NADPH + O2 => 17alpha,21-dihydroxypregnenolone + H2O + NADP+  (cytosol)
   Genes: CYP21A2

8. 11-Deoxycortisol delta5-delat4-isomerase, EC 1.1.1.145, 5.3.3.1
   17alpha,21-dihydroxypregnenolone + NAD+ => 11-deoxycortisol + H+ + NADH  (cytosol)
   Genes: HSD3B1 or HSD3B2

9. 17alpha,21-dihydroxypregnenolone:oxygen oxidoreductase (11-hydroxylating), EC 1.14.15.4
   17alpha,21-dihydroxypregnenolone + 2 H+ + O2 + 2 reduced ferredoxin => 11beta,17alpha,21-trihydroxypregnenolone + H2O + 2 oxidized ferredoxin  (cytosol)
   Genes: CYP11B1 or CYP11B2

10. Cortisol delta5-delat4-isomerase, EC 1.1.1.145, 5.3.3.1
   11beta,17alpha,21-trihydroxypregnenolone + NAD+ => cortisol + H+ + NADH  (cytosol)
   Genes: HSD3B1 or HSD3B2

11. cytochrome P450 (cortisol), EC 1.14.14.16
   cortisol + H2O + NADP+ => 21-deoxycortisol + H+ + NADPH + O2  (cytosol)
   Genes: CYP21A2

12. cytochrome P450 (21-deoxycortisol), EC 1.14.14.19
   21-deoxycortisol + H2O + NADP+ => 11beta-hydroxyprogesterone + H+ + NADPH + O2  (cytosol)
   Genes: CYP17A1

13. cytochrome P450, EC 1.14.14.16
   11beta-hydroxyprogesterone + H+ + NADPH + O2 => corticosterone + H2O + NADP+  (cytosol)
   Genes: CYP21A2

14. 17alpha-Hydroxypregnenolone:NAD+ 3-oxidoreductase, EC 5.3.3.1
   17alpha-hydroxypregnenolone + NAD+ => 17alpha-hydroxyprogesterone + H+ + NADH  (cytosol)
   Genes: HSD3B1 or HSD3B2

15. steroid,reduced-adrenal-ferredoxin:oxygen oxidoreductase (11-hydroxylating), EC 1.14.15.4
   17alpha-hydroxyprogesterone + H+ + NADPH + O2 => 21-deoxycortisol + H2O + NADP+  (cytosol)
   Genes: CYP11B1 or CYP11B2

16. aldose reductase (isocaproic-aldehyde), EC 1.1.1.21
   H+ + isocaproic-aldehyde + NADPH => 4-methylpentan-1-ol + NADP+  (cytosol)
   Genes: AKR1B1 or AKR1B10
   Evidence: PMID 8645003

17. 20alpha-Hydroxycholesterol:oxygen oxidoreductase (side-chain-cleaving), EC 1.14.15.6
   20-hydroxycholesterol + 2 H+ + O2 + 2 reduced adrenal ferredoxin => 20alpha,22beta dihydroxycholesterol + H2O + 2 oxidized adrenal ferredoxin  (cytosol)
   Genes: CYP11A1

18. cholesterol-STAR to cholesterol conversion
   cholesterol-STAR => cholesterol + STAR  (mitochondria)
   Evidence: PMID 16973755

19. cytochrome P450 (cholesterol), EC 1.14.13.-
   cholesterol + H+ + NADPH + O2 => 22beta-hydroxycholesterol + H2O + NADP+  (mitochondria)
   Genes: CYP11A1 or CYP1B1
   Evidence: PMID 9578606, 3024157, 39395524

20. 22beta-Hydroxycholesterol:oxygen oxidoreductase (side-chain-cleaving), EC 1.14.15.16
   22beta-hydroxycholesterol + H+ + NADPH + O2 => 20alpha,22beta dihydroxycholesterol + H2O + NADP+  (mitochondria)
   Genes: CYP11A1
   Evidence: PMID 3024157, 9578606

21. cytochrome P450, EC 1.14.15.16
   20alpha,22beta dihydroxycholesterol + H+ + NADPH + O2 => 2 H2O + isocaproic-aldehyde + NADP+ + pregnenolone  (mitochondria)
   Genes: CYP11A1
   Evidence: PMID 9578606, 3024157

22. cytochrome P450 (cholesterol), EC 1.14.15.6
   cholesterol + H+ + NADPH + 2 O2 => 2 H2O + isocaproic-aldehyde + NADP+ + pregnenolone  (mitochondria)
   Genes: CYP11A1

23. Formation of 21-hydroxypregnenolone, EC 1.14.14.16
   H+ + NADPH + O2 + pregnenolone => 21-hydroxypregnenolone + H2O + NADP+  (cytosol)
   Genes: CYP21A2

24. Formation of 11-deoxycorticosterone, EC 1.1.1.145, 5.3.3.1
   21-hydroxypregnenolone + NAD+ => 11-deoxycorticosterone + H+ + NADH  (cytosol)
   Genes: HSD3B1 or HSD3B2

25. cytochrome P450 (11-deoxycorticosterone), EC 1.14.15.4
   11-deoxycorticosterone + 2 H+ + O2 + 2 reduced ferredoxin => corticosterone + H2O + 2 oxidized ferredoxin  (cytosol)
   Genes: CYP11B1 or CYP11B2

26. pregnenolone,NADPH:oxygen oxidoreductase (7alpha-hydroxylating), EC 1.14.14.29
   H+ + NADPH + O2 + pregnenolone => 7alpha-hydroxypregnenolone + H2O + NADP+  (cytosol)
   Genes: CYP7B1

27. steroid 11beta-monooxygenase (11-deoxycorticosterone), EC 1.14.15.4
   11-deoxycorticosterone + H+ + NADPH + O2 => corticosterone + H2O + NADP+  (mitochondria)
   Genes: CYP11B1 or CYP11B2
   Evidence: PMID 2592361, 1741400

28. cytochrome P450 (corticosterone), EC 1.14.15.5
   corticosterone + H+ + NADPH + O2 => 18-hydroxycorticosterone + H2O + NADP+  (mitochondria)
   Genes: CYP11B2
   Evidence: PMID 2592361, 2256920

29. cytochrome P450 (18-hydroxycorticosterone), EC 1.14.15.5
   18-hydroxycorticosterone + H+ + NADPH + O2 => aldosterone + 2 H2O + NADP+  (mitochondria)
   Genes: CYP11B2
   Evidence: PMID 2592361, 2256920

30. cytochrome P450 (17alpha-hydroxyprogesterone), EC 2.4.1.17
   17alpha-hydroxyprogesterone + NADPH + O2 => 4-androstene-3,17-dione + acetate + H2O + NADP+  (mitochondria)
   Genes: CYP17A1
   Evidence: PMID 10049998, 7578007

31. Steryl-Sulfatase, EC 3.1.6.2
   17alpha-hydroxypregnenolone sulfate + H2O <=> 17alpha-hydroxypregnenolone + H+ + sulfate  (Golgi apparatus)
   Genes: STS
   Evidence: PMID 10049998, 1606923

32. Steryl-Sulfatase, EC 3.1.6.2
   cholesterol-sulfate + H2O <=> cholesterol + H+ + sulfate  (Golgi apparatus)
   Genes: STS
   Evidence: PMID 10049998, 1606923

33. Steryl-Sulfatase, EC 3.1.6.2
   H2O + pregnenolone sulfate <=> H+ + pregnenolone + sulfate  (Golgi apparatus)
   Genes: STS
   Evidence: PMID 10049998, 1606923

34. Steryl-Sulfatase, EC 3.1.6.2
   17alpha-hydroxypregnenolone sulfate + H2O <=> 17alpha-hydroxypregnenolone + H+ + sulfate  (lysosome)
   Genes: STS
   Evidence: PMID 10049998, 1606923

35. Steryl-Sulfatase, EC 3.1.6.2
   cholesterol-sulfate + H2O <=> cholesterol + H+ + sulfate  (lysosome)
   Genes: STS
   Evidence: PMID 10049998, 1606923

36. Steryl-Sulfatase, EC 3.1.6.2
   H2O + pregnenolone sulfate <=> H+ + pregnenolone + sulfate  (lysosome)
   Genes: STS
   Evidence: PMID 10049998, 1606923

37. Steryl-Sulfatase, EC 3.1.6.2
   17alpha-hydroxypregnenolone sulfate + H2O <=> 17alpha-hydroxypregnenolone + H+ + sulfate  (endoplasmic reticulum)
   Genes: STS
   Evidence: PMID 10049998, 1606923

38. cytochrome P450 (17alpha-hydroxypregnenolone), EC 1.14.14.19
   17alpha-hydroxypregnenolone + H+ + NADPH + 0.5 O2 => acetaldehyde + dehydroepiandrosterone + H2O + NADP+  (endoplasmic reticulum)
   Genes: CYP17A1

39. 3beta-Hydroxyandrost-5-en-17-one:NAD+ 3-oxidoreductase/delta5-delta-4 isomerase, EC 5.3.3.1
   dehydroepiandrosterone + NAD+ => 4-androstene-3,17-dione + H+ + NADH  (endoplasmic reticulum)
   Genes: HSD3B1 or HSD3B2

40. cytochrome P450 (4-androstene-3,17-dione), EC 1.14.14.14
   4-androstene-3,17-dione + NADPH + 2 O2 => estrone + formate + 2 H2O + NADP+  (endoplasmic reticulum)
   Genes: CYP19A1
   Evidence: PMID 34095690

41. 17-beta-estradiol 17-dehydrogenase, EC 1.1.1.62
   estrone + H+ + NADPH <=> estradiol-17beta + NADP+  (endoplasmic reticulum)
   Genes: HSD17B6 or HSD17B2 or HSD17B1 or HSD17B7 or HSD17B12 or HSD17B11 or HSD17B8
   Evidence: PMID 19027824

42. UDPglucuronate beta-D-glucuronosyltransferase(acceptor-unspecific), EC 2.4.1.17
   estradiol-17beta + UDP-glucuronate => estradiol-17beta 3-glucuronide + UDP  (endoplasmic reticulum)
   Genes: UGT2B10 or UGT2A3 or UGT2B28 or UGT3A1 or UGT2B4 or UGT1A6 or UGT3A2 or UGT2B7 or UGT2A1 or UGT2B15 or UGT2B17 or UGT2B11 or UGT1A5 or UGT1A9 or UGT1A1 or UGT1A8 or UGT1A10 or UGT1A3 or UGT1A7 or UGT1A4

43. ESTRr
   estradiol-17beta + H+ + NADPH + O2 => estriol + H2O + NADP+  (endoplasmic reticulum)

44. UDPglucuronate beta-D-glucuronosyltransferase(acceptor-unspecific), EC 2.4.1.17
   estriol + UDP-glucuronate => 16-glucuronide-estriol + UDP  (endoplasmic reticulum)
   Genes: UGT2B28 or UGT2B4 or UGT1A1 or UGT1A8 or UGT1A10

45. UDPglucuronate beta-D-glucuronosyltransferase(acceptor-unspecific), EC 2.4.1.17
   estrone + UDP-glucuronate => estrone-glucuronide + UDP  (endoplasmic reticulum)
   Genes: UGT1A1 or UGT1A8 or UGT1A10

46. Estradiol-17beta:NAD+ 17-oxidoreductase, EC 1.1.1.62, 1.1.1.64
   estrone + H+ + NADH => estradiol-17beta + NAD+  (endoplasmic reticulum)
   Genes: HSD17B6 or HSD17B2 or HSD17B1 or HSD17B7 or HSD17B12 or HSD17B11 or HSD17B8

47. testosterone:NAD+ 17-oxidoreductase, EC 1.1.1.239
   4-androstene-3,17-dione + H+ + NADH => NAD+ + testosterone  (endoplasmic reticulum)
   Genes: HSD17B6 or HSD17B2 or HSD17B8

48. cytochrome P450 (testosterone), EC 1.14.14.14
   NADPH + 2 O2 + testosterone => estradiol-17beta + formate + 2 H2O + NADP+  (endoplasmic reticulum)
   Genes: CYP19A1
   Evidence: PMID 34095690

49. cytochrome P450 (testosterone), EC 1.14.14.1
   H+ + NADPH + O2 + testosterone => 19-hydroxytestosterone + H2O + NADP+  (endoplasmic reticulum)
   Genes: CYP19A1
   Evidence: PMID 34095690

50. cytochrome P450 (testosterone), EC 1.14.14.1
   H+ + NADPH + O2 + testosterone => 6beta-hydroxytestosterone + H2O + NADP+  (endoplasmic reticulum)
   Genes: CYP3A7

51. 17beta-hydroxysteroid UDP-glucuronosyltransferase, EC 2.4.1.17
   testosterone + UDP-glucuronate => testosterone glucuronide + UDP  (endoplasmic reticulum)
   Genes: UGT2B28 or UGT2B7 or UGT2B17 or UGT1A1 or UGT1A8 or UGT1A10

52. 17alpha-Hydroxypregnenolone:NAD+ 3-oxidoreductase, EC 5.3.3.1
   17alpha-hydroxypregnenolone + NAD+ => 17alpha-hydroxyprogesterone + H+ + NADH  (endoplasmic reticulum)
   Genes: HSD3B1 or HSD3B2

53. cytochrome P450 (17alpha-hydroxyprogesterone), EC 1.14.14.16
   17alpha-hydroxyprogesterone + H+ + NADPH + O2 => 11-deoxycortisol + H2O + NADP+  (endoplasmic reticulum)
   Genes: CYP21A2

54. cytochrome P450 (17alpha-hydroxyprogesterone), EC 1.14.14.19
   17alpha-hydroxyprogesterone + H+ + NADPH + 0.5 O2 => 4-androstene-3,17-dione + acetaldehyde + H2O + NADP+  (endoplasmic reticulum)
   Genes: CYP17A1

55. cytochrome P450 (17alpha-hydroxypregnenolone), EC 2.4.1.17
   17alpha-hydroxypregnenolone + NADPH + O2 => acetate + dehydroepiandrosterone + H2O + NADP+  (mitochondria)
   Genes: CYP17A1
   Evidence: PMID 10049998, 7578007

56. UDPglucuronate beta-D-glucuronosyltransferase(acceptor-unspecific), EC 2.4.1.17
   bilirubin + 2 UDP-glucuronate => bilirubin-bisglucuronoside + 2 UDP  (endoplasmic reticulum)
   Genes: UGT2B10 or UGT2A3 or UGT2B28 or UGT3A1 or UGT2B4 or UGT1A6 or UGT3A2 or UGT2B7 or UGT2A1 or UGT2B15 or UGT2B17 or UGT2B11 or UGT1A5 or UGT1A9 or UGT1A1 or UGT1A8 or UGT1A10 or UGT1A3 or UGT1A7 or UGT1A4
   Evidence: PMID 10575553, 12920162, 16399341

57. thyroid peroxidase (3,5-diiodo-L-tyrosine), EC 1.11.1.8
   2 3,5-diiodo-L-tyrosine + H2O2 => dehydroalanine + 2 H2O + thyroxine  (cytosol)
   Genes: TPO

58. thyroid peroxidase (3,5-diiodo-L-tyrosine), EC 1.11.1.8
   3,5-diiodo-L-tyrosine + 3-iodo-L-tyrosine + H2O2 => dehydroalanine + 2 H2O + triiodothyronine  (cytosol)
   Genes: TPO

59. Pregnenolone:NAD+ 3-oxidoreductase, EC 5.3.3.1
   NAD+ + pregnenolone => H+ + NADH + progesterone  (cytosol)
   Genes: HSD3B1 or HSD3B2

60. progesterone,reduced ferredoxin:oxygen oxidoreductase (11-hydroxylating), EC 1.14.15.4
   H+ + NADPH + O2 + progesterone => 11beta-hydroxyprogesterone + H2O + NADP+  (cytosol)
   Genes: CYP11B1 or CYP11B2

61. 5alpha-pregnane-3,20-dione:NADP+ delta4-oxidoreductase, EC 1.3.1.22
   5alpha-pregnane-3,20-dione + NADP+ <=> H+ + NADPH + progesterone  (cytosol)
   Genes: SRD5A3 or SRD5A1 or SRD5A2

62. cytochrome P450 (progesterone), EC 1.14.14.16
   H+ + NADPH + O2 + progesterone => 11-deoxycorticosterone + H2O + NADP+  (cytosol)
   Genes: CYP21A2
   Evidence: PMID 3487786, 3038528

63. 20alpha-Hydroxy-4-pregnen-3-one:NADP+ 20-oxidoreductase, EC 1.1.1.149
   H+ + NADPH + progesterone => 20alpha-hydroxy-4-pregnen-3-one + NADP+  (cytosol)
   Genes: AKR1C1

64. 20alpha-Hydroxy-4-pregnen-3-one:NAD+ 20-oxidoreductase, EC 1.1.1.149
   20alpha-hydroxy-4-pregnen-3-one + NAD+ => H+ + NADH + progesterone  (cytosol)
   Genes: AKR1C1
   Evidence: PMID 11013348, 6935192, 10557352, 8172618

65. cytochrome P450 (11-deoxycorticosterone), EC 1.14.15.5
   11-deoxycorticosterone + H+ + NADPH + 2 O2 => aldosterone + 2 H2O + NADP+  (mitochondria)
   Genes: CYP11B2

66. Cortisol:NADP+ 11-oxidoreductase, EC 1.1.1.146
   cortisone + H+ + NADPH <=> cortisol + NADP+  (endoplasmic reticulum)
   Genes: HSD11B1

67. cytochrome P450 (cortisol), EC 2.3.1.65
   cortisol + H+ + NADPH => 11beta-hydroxyandrost-4-ene-3,17-dione + acetaldehyde + H2O + NADP+  (endoplasmic reticulum)
   Genes: CYP17A1
   Evidence: PMID 10049998

68. Cortisol:NAD+ 11-oxidoreductase, EC 1.1.1.-
   cortisone + H+ + NADH <=> cortisol + NAD+  (endoplasmic reticulum)
   Genes: HSD11B2

69. Estrone 3-sulfate sulfohydrolase, EC 3.1.6.2
   estrone 3-sulfate + H2O => estrone + H+ + sulfate  (endoplasmic reticulum)
   Genes: STS

70. Pregnenolone-sulfate sulfohydrolase, EC 3.1.6.2
   H2O + pregnenolone sulfate => H+ + pregnenolone + sulfate  (endoplasmic reticulum)
   Genes: STS

71. Pregnenolone:NAD+ 3-oxidoreductase, EC 5.3.3.1
   NAD+ + pregnenolone => H+ + NADH + progesterone  (endoplasmic reticulum)
   Genes: HSD3B1 or HSD3B2

72. cytochrome P450 (progesterone), EC 1.14.14.16
   H+ + NADPH + O2 + progesterone => 11-deoxycorticosterone + H2O + NADP+  (endoplasmic reticulum)
   Genes: CYP21A2

73. cytochrome P450 (progesterone), EC 1.14.14.19
   H+ + NADPH + O2 + progesterone => 17alpha-hydroxyprogesterone + H2O + NADP+  (endoplasmic reticulum)
   Genes: CYP17A1

74. Cholesterol-sulfate sulfohydrolase, EC 3.1.6.2
   cholesterol-sulfate + H2O => cholesterol + H+ + sulfate  (endoplasmic reticulum)
   Genes: STS

75. 3beta-Hydroxyandrost-5-en-17-one 3-sulfate sulfohydrolase, EC 3.1.6.2
   dehydroepiandrosterone sulfate + H2O => dehydroepiandrosterone + H+ + sulfate  (endoplasmic reticulum)
   Genes: STS

76. UDPglucuronate beta-D-glucuronosyltransferase(acceptor-unspecific), EC 2.4.1.17
   androsterone + UDP-glucuronate => androsterone-glucuronide + UDP  (endoplasmic reticulum)
   Genes: UGT2B28 or UGT2B7 or UGT2B17 or UGT1A1 or UGT1A8 or UGT1A10

77. hydroxysteroid 17-beta dehydrogenase (androsterone), EC 1.1.1.270
   androsterone + H+ + NADPH + 1.5 O2 => 16alpha-hydroxydehydroepiandrosterone + 2 H2O + NADP+  (endoplasmic reticulum)
   Genes: HSD17B7

78. steroid Delta-isomerase (16alpha-hydroxydehydroepiandrosterone), EC 5.3.3.1
   16alpha-hydroxydehydroepiandrosterone + H+ + NADH => 5alpha-androstane-3,17-dione + H2O + NAD+  (endoplasmic reticulum)
   Genes: HSD3B1 or HSD3B2

79. steroid Delta-isomerase (16alpha-hydroxydehydroepiandrosterone), EC 5.3.3.1
   16alpha-hydroxydehydroepiandrosterone + H+ + NADPH => 5alpha-androstane-3,17-dione + H2O + NADP+  (endoplasmic reticulum)
   Genes: HSD3B1 or HSD3B2

80. sulfotransferase (5-alpha-dihydrotestosterone), EC 2.8.2.14
   5-alpha-dihydrotestosterone + PAPS => 5alpha-dihydrotestosterone-sulfate + H+ + PAP  (cytosol)
   Genes: SULT2A1

81. sulfotransferase (PAPS), EC 2.8.2.14
   PAPS + testosterone => H+ + PAP + testosterone sulfate  (cytosol)
   Genes: SULT2A1

82. UDPglucuronate beta-D-glucuronosyltransferase(acceptor-unspecific), EC 2.4.1.17
   etiocholanolone + UDP-glucuronate => etiocholan-3alpha-ol-17-one 3-glucuronide + UDP  (endoplasmic reticulum)
   Genes: UGT1A1 or UGT1A8 or UGT1A10

83. glucuronosyltransferase (5-alpha-dihydrotestosterone), EC 2.4.1.17
   5-alpha-dihydrotestosterone + UDP-glucuronate => 5alpha-dihydrotestosterone-glucuronide + UDP  (endoplasmic reticulum)
   Genes: UGT2B28 or UGT2B4 or UGT1A1 or UGT1A8 or UGT1A10

84. Hydroxylation of Androst-4-Ene-3, 17-Dione, EC 1.14.14.1
   4-androstene-3,17-dione + H+ + NADPH + O2 => H2O + NADP+ + 19-Hydroxyandrost-4-Ene-3,17-Dione  (cytosol)
   Genes: CYP2D6
   Evidence: PMID 21962087

85. 5alpha-pregnan-20alpha-ol-3-one:NADP+ 20-oxidoreductase, EC 1.1.1.-
   NADP+ + 5alpha-Pregnan-20alpha-ol-3-one => 5alpha-pregnane-3,20-dione + H+ + NADPH  (cytosol)
   Genes: AKR1C3
   Evidence: PMID 6935192

86. 3alpha-hydroxy-5alpha-pregnan-20-one:NADP+ 3-oxidoreductase (A-specific), EC 1.1.1.213
   allopregnanolone + NADP+ <=> 5alpha-pregnane-3,20-dione + H+ + NADPH  (cytosol)
   Genes: AKR1C2 or AKR1C1 or AKR1C3 or AKR1C4

87. aldo-keto reductase (5alpha-pregnane-3,20-dione), EC 1.1.1.50
   5alpha-pregnane-3,20-dione + H+ + NADH <=> allopregnanolone + NAD+  (cytosol)
   Genes: AKR1C4
   Evidence: PMID 12416991

88. cytochrome P450 (allopregnanolone), EC 1.14.14.16
   allopregnanolone + H+ + NADH + O2 => 21-hydroxyallopregnanolone + H2O + NAD+  (cytosol)
   Genes: CYP21A2
   Evidence: PMID 12376740

89. 17alpha,20alpha-Dihydroxypregn-4-en-3-one:NADP+ 20-oxidoreductase, EC 1.1.1.-
   NADP+ + 17alpha,20alpha-Dihydroxypregn-4-en-3-one => 17alpha-hydroxyprogesterone + H+ + NADPH  (cytosol)
   Genes: AKR1C3
   Evidence: PMID 6935192

90. ESTR2r, EC 6.2.1.2
   16alpha-hydroxyestrone + H+ + NADH => estriol + NAD+  (endoplasmic reticulum)

Genes: UGT1A8, STS, STARD7, STARD8, STARD13, STAR, STARD9, STARD4, STARD5, STARD6, STARD10, CYP11A1, CYP1B1, AKR1B1, AKR1B10, CYP17A1, CYP21A2, HSD3B1, HSD3B2, CYP11B1, CYP11B2, CYP7B1, SRD5A3, SRD5A1, SRD5A2, AKR1C2, AKR1C1, AKR1C3, AKR1C4, HSD17B6, HSD17B2, HSD17B1, HSD17B7, HSD17B12, HSD17B11, HSD17B8, UGT2B10, UGT2A3, UGT2B28, UGT3A1, UGT2B4, UGT1A6, UGT3A2, UGT2B7, UGT2A1, UGT2B15, UGT2B17, UGT2B11, UGT1A5, UGT1A9, UGT1A1, UGT1A10, UGT1A3, UGT1A7, UGT1A4, TPO, CYP19A1, HSD11B1, HSD11B2, CYP3A7, SULT2A1, CYP2D6